1313.39228 (emmamglass/PATHGENN): Phenylalanine, tyrosine and tryptophan biosynthesis
Organism: an organism or community that the file does not name
19 reactions and 30 genes.
The model file names no subsystems; reactions are grouped by the subsystem or pathway that their identifiers have in BiGG, VMH, KEGG or MetaCyc, so a group may be only a fragment of its pathway.
Identifiers like spn:SP_1701 are KEGG genes, often of other species, which seem to stand in for this genome's matching genes.

1. Dahpsyn-Rxn.N (rxn38069_c), EC 2.5.1.54, 4.1.2.15
   Phosphoenolpyruvate + D-Erythrose4-phosphate + H2O -> DAHP + Phosphate  (cytosol)
   Genes: spn:SP_1701 or spn:SP_1700

2. 3-Dehydroquinate-Synthase-Rxn.D (rxn32559_c), EC 4.2.3.4
   DAHP -> 5-Dehydroquinate + Phosphate  (cytosol)
   Genes: spw:SPCG_1365

3. 3-DEHYDROQUINATE-DEHYDRATASE-RXN (rxn30580_c), EC 4.2.1.10
   5-Dehydroquinate <-> H2O + 3-Dehydroshikimate  (cytosol)
   Genes: spn:SP_1377

4. Shikimate 5-Dehydrogenase (rxn27110_c), EC 1.1.1.25, 1.1.1.282
   Shikimate + NADP <-> 3-Dehydroshikimate + NADPH + H+  (cytosol)
   Genes: spx:SPG_1317

5. L-arogenate:2-oxoglutarate aminotransferase (rxn37694_c), EC 2.6.1.57, 2.6.1.78
   Oxaloacetate + Pretyrosine <-> L-Aspartate + Prephenate  (cytosol)
   Genes: mdv:C5Q96_00430

6. Prephenate Dehydratase (rxn33346_c), EC 4.2.1.51, 4.2.1.91
   H+ + Prephenate -> H2O + CO2 + Phenylpyruvate  (cytosol)
   Genes: hee:hmeg3_02475 or dho:Dia5BBH33_14200 or spd:SPD_1203 or vsa:VSAL_I1534 or ful:C4N20_13790 or cace:CACET_c30780 or ean:Eab7_1174 or pru:PRU_0284 or mpri:MP3633_1170

7. Prephenate Dehydrogenase (rxn33078_c), EC 1.3.1.12
   NAD + Prephenate -> NADH + CO2 + p-hydroxyphenylpyruvate  (cytosol)
   Genes: spx:SPG_1314

8. L-Arogenate hydro-lyase (decarboxylating) (rxn19253_c), EC 4.2.1.51, 4.2.1.91
   H+ + Pretyrosine -> H2O + CO2 + L-Phenylalanine  (cytosol)
   Genes: hee:hmeg3_02475 or dho:Dia5BBH33_14200 or spd:SPD_1203 or vsa:VSAL_I1534 or ful:C4N20_13790 or cace:CACET_c30780 or ean:Eab7_1174 or pru:PRU_0284 or mpri:MP3633_1170

9. ATP:shikimate 3-phosphotransferase (rxn38710_c), EC 2.7.1.71
   ATP + Shikimate <-> ADP + H+ + 3-phosphoshikimate  (cytosol)
   Genes: spd:SPD_1204

10. 3-Phosphoshikimate 1-Carboxyvinyltransferase (rxn33166_c), EC 2.5.1.19
   3-phosphoshikimate + Phosphoenolpyruvate -> 5-O--1-Carboxyvinyl-3-phosphoshikimate + Phosphate  (cytosol)
   Genes: sjj:SPJ_1271

11. Chorismate Synthase (rxn32460_c), EC 4.2.3.5
   5-O--1-Carboxyvinyl-3-phosphoshikimate -> Phosphate + Chorismate  (cytosol)
   Genes: spw:SPCG_1364

12. Chorismate Mutase (rxn33299_c), EC 5.4.99.5
   Chorismate -> Prephenate  (cytosol)
   Genes: spn:SP_1296

13. ANS (rxn38043_c), EC 4.1.3.27
   L-Glutamine + Chorismate -> Anthranilate + Pyruvate + L-Glutamate + H+  (cytosol)
   Genes: spw:SPCG_1800 or bba:Bd0234 or bxe:Bxe_A0954 or spv:SPH_1939

14. ANPRT (rxn38274_c), EC 2.4.2.18
   Anthranilate + PRPP -> PPi + H+ + N-5-phosphoribosyl-anthranilate  (cytosol)
   Genes: daa:AKL17_1428 or spn:SP_1815

15. Pra Isomerase (rxn28082_c), EC 5.3.1.24
   N-5-phosphoribosyl-anthranilate <-> 1-(2-carboxyphenylamino)-1-deoxyribulose 5-phosphate  (cytosol)
   Genes: spv:SPH_1935

16. 1-(2-Carboxyphenylamino)-1-deoxy-D-ribulose-5-phosphate (rxn33706_c), EC 4.1.1.48
   H+ + 1-(2-carboxyphenylamino)-1-deoxyribulose 5-phosphate -> H2O + CO2 + Indoleglycerol phosphate  (cytosol)
   Genes: spv:SPH_1936

17. (1S,2R)-1-C-(Indol-3-Yl)Glycerol 3-Phosphate D-Glyceraldehyde-3-Phosphate-Lyase (rxn33281_c), EC 4.1.2.8, 4.2.1.20
   Indoleglycerol phosphate <-> indol + Glyceraldehyde3-phosphate  (cytosol)
   Genes: spw:SPCG_1796 or snv:SPNINV200_16380

18. L-Serine hydro-lyase (adding indoleglycerol-phosphate) (rxn30979_c), EC 4.2.1.122, 4.2.1.20
   L-Serine + indol -> L-Tryptophan + H2O  (cytosol)
   Genes: spw:SPCG_1796 or snv:SPNINV200_16380

19. Chorismate Pyruvate-Lyase (Amino-Accepting; Anthranilate-Forming) (rxn32242_c), EC 4.1.3.27
   NH3 + Chorismate -> H2O + Pyruvate + H+ + Anthranilate  (cytosol)
   Genes: spw:SPCG_1800 or bba:Bd0234 or bxe:Bxe_A0954 or spv:SPH_1939

Genes: spn:SP_1701, spn:SP_1700, mdv:C5Q96_00430, spw:SPCG_1365, hee:hmeg3_02475, dho:Dia5BBH33_14200, spd:SPD_1203, vsa:VSAL_I1534, ful:C4N20_13790, cace:CACET_c30780, ean:Eab7_1174, pru:PRU_0284, mpri:MP3633_1170, spw:SPCG_1796, snv:SPNINV200_16380, spn:SP_1296, spv:SPH_1935, spx:SPG_1317, spn:SP_1377, spw:SPCG_1800, bba:Bd0234, bxe:Bxe_A0954, spv:SPH_1939, sjj:SPJ_1271, spx:SPG_1314, spd:SPD_1204, daa:AKL17_1428, spn:SP_1815, spw:SPCG_1364, spv:SPH_1936